alpha-Linolenic acid metabolism in an organism or community that the file does not name
Subsystem of HOT1A3_Union_gapfill_model_SEED_model (wosnat/HOT1A3-model), a genome-scale metabolic model of an organism or community that the file does not name. It holds 12 reactions and 11 genes.
The model file names no subsystems; reactions are grouped by the subsystem or pathway that their identifiers have in BiGG, VMH, KEGG or MetaCyc, so a group may be only a fragment of its pathway.

1. rxn07680, EC 1.1.1.211, 1.1.1.35
   NAD + 3-Hydroxy-OPC8-CoA <=> NADH + H+ + 3-Oxo-OPC8-CoA  (cytosol_0)
   Genes: ACZ81_RS08650 or ACZ81_RS06160 or ACZ81_RS09365

2. rxn07689, EC 2.3.1.16
   Acetyl-CoA + (+)-7-Isojasmonic acid CoA => CoA + 3-Oxo-OPC4-CoA  (cytosol_0)
   Genes: ACZ81_RS02645 or ACZ81_RS08280 or ACZ81_RS06155 or ACZ81_RS08655

3. rxn07688, EC 1.1.1.211, 1.1.1.35
   NAD + 3-Hydroxy-OPC4-CoA <=> NADH + H+ + 3-Oxo-OPC4-CoA  (cytosol_0)
   Genes: ACZ81_RS08650 or ACZ81_RS09365 or ACZ81_RS06160

4. rxn07681, EC 2.3.1.16
   Acetyl-CoA + OPC6-CoA => CoA + 3-Oxo-OPC8-CoA  (cytosol_0)
   Genes: ACZ81_RS08280 or ACZ81_RS08655 or ACZ81_RS06155 or ACZ81_RS02645

5. rxn07687, EC 4.2.1.17, 4.2.1.74
   3-Hydroxy-OPC4-CoA <=> H2O + trans-2-Enoyl-OPC4-CoA  (cytosol_0)
   Genes: ACZ81_RS14040 or ACZ81_RS06160 or ACZ81_RS08710

6. rxn07692, EC 3.2.1.-
   H2O + (+)-7-Isojasmonic acid CoA => CoA + 2 H+ + (+)-7-Isojasmonic acid  (cytosol_0)
   Genes: ACZ81_RS05035

7. rxn07684, EC 1.1.1.211, 1.1.1.35
   NAD + 3-Hydroxy-OPC6-CoA <=> NADH + H+ + 3-Oxo-OPC6-CoA  (cytosol_0)
   Genes: ACZ81_RS08650 or ACZ81_RS09365 or ACZ81_RS06160

8. 9Z 11E 15Z 13S hydroperoxyoctadeca 9 11 15 trienoate 12 13 hydro lyase 9Z 15Z 13S 12 13 epoxyoctadeca 9 11 15 trienoate forming, EC 4.2.1.92
   13(S)-HPOT <=> H2O + 12,13(S)-EOT  (cytosol_0)
   Genes: ACZ81_RS08725

9. rxn07685, EC 2.3.1.16
   Acetyl-CoA + OPC4-CoA => CoA + 3-Oxo-OPC6-CoA  (cytosol_0)
   Genes: ACZ81_RS06155 or ACZ81_RS08655 or ACZ81_RS08280 or ACZ81_RS02645

10. rxn07679, EC 4.2.1.17, 4.2.1.74
   3-Hydroxy-OPC8-CoA <=> H2O + trans-2-Enoyl-OPC8-CoA  (cytosol_0)
   Genes: ACZ81_RS08710 or ACZ81_RS14040 or ACZ81_RS06160

11. rxn07655, EC 4.2.1.92
   9(S)-HPOT <=> H2O + 9,10-EOT  (cytosol_0)
   Genes: ACZ81_RS08725

12. rxn07683, EC 4.2.1.17, 4.2.1.74
   3-Hydroxy-OPC6-CoA <=> H2O + trans-2-Enoyl-OPC6-CoA  (cytosol_0)
   Genes: ACZ81_RS06160 or ACZ81_RS14040 or ACZ81_RS08710

Genes: ACZ81_RS08650, ACZ81_RS06160, ACZ81_RS09365, ACZ81_RS02645, ACZ81_RS08280, ACZ81_RS06155, ACZ81_RS08655, ACZ81_RS14040, ACZ81_RS08710, ACZ81_RS05035, ACZ81_RS08725